397 (emmaatlls/git_repository_emma): Pentose phosphate pathway
Organism: an organism or community that the file does not name
12 reactions and 15 genes.
The model file names no subsystems; reactions are grouped by the subsystem or pathway that their identifiers have in BiGG, VMH, KEGG or MetaCyc, so a group may be only a fragment of its pathway.

1. Glucose 6-phosphate dehydrogenase (G6PDH2r), EC 1.1.1.363, 1.1.1.49
   D-Glucose 6-phosphate + NADP+ <-> 6-phospho-D-glucono-1,5-lactone + H+ + NADPH  (cytosol)
   Genes: NHOLFE_02269 or NHOLFE_04114

2. 6-phosphogluconolactonase (PGL), EC 3.1.1.31
   6-phospho-D-glucono-1,5-lactone + H2O -> 6-Phospho-D-gluconate + H+  (cytosol)
   Genes: NHOLFE_02270 or NHOLFE_04265

3. 6-phosphogluconate dehydratase (EDD), EC 4.2.1.12
   6-Phospho-D-gluconate -> 2-Dehydro-3-deoxy-D-gluconate 6-phosphate + H2O  (cytosol)
   Genes: NHOLFE_02257

4. 2-dehydro-3-deoxy-phosphogluconate aldolase (EDA), EC 4.1.2.14, 4.1.2.55
   2-Dehydro-3-deoxy-D-gluconate 6-phosphate -> Glyceraldehyde 3-phosphate + Pyruvate  (cytosol)
   Genes: NHOLFE_02271

5. Transaldolase (TALA), EC 2.2.1.2
   Glyceraldehyde 3-phosphate + Sedoheptulose 7-phosphate <-> D-Erythrose 4-phosphate + D-Fructose 6-phosphate  (cytosol)
   Genes: NHOLFE_04975

6. Transketolase (TKT2), EC 2.2.1.1
   D-Erythrose 4-phosphate + D-Xylulose 5-phosphate <-> D-Fructose 6-phosphate + Glyceraldehyde 3-phosphate  (cytosol)
   Genes: NHOLFE_01212 or (NHOLFE_03485 and NHOLFE_03486)

7. Transketolase (TKT1), EC 2.2.1.1
   Alpha-D-Ribose 5-phosphate + D-Xylulose 5-phosphate <-> Glyceraldehyde 3-phosphate + Sedoheptulose 7-phosphate  (cytosol)
   Genes: NHOLFE_01212 or (NHOLFE_03485 and NHOLFE_03486)

8. Phosphogluconate dehydrogenase (GND), EC 1.1.1.351, 1.1.1.44
   6-Phospho-D-gluconate + NADP+ -> CO2 + NADPH + D-Ribulose 5-phosphate  (cytosol)
   Genes: NHOLFE_04115 or NHOLFE_04367

9. Ribulose 5-phosphate 3-epimerase (RPE), EC 5.1.3.1
   D-Ribulose 5-phosphate <-> D-Xylulose 5-phosphate  (cytosol)
   Genes: NHOLFE_01354

10. Ribose-5-phosphate isomerase (RPI), EC 5.3.1.6
   Alpha-D-Ribose 5-phosphate <-> D-Ribulose 5-phosphate  (cytosol)
   Genes: NHOLFE_01096

11. Glucose 6 phosphate isomerase (G6PI), EC 5.1.3.15, 5.3.1.9
   D-Glucose 6-phosphate <-> Beta D glucose 6 phosphate  (cytosol)
   Genes: NHOLFE_01695

12. Beta-D-Glucose-6-phosphate NADP+ 1-oxoreductase (G6PBDH), EC 1.1.1.363, 1.1.1.49
   Beta D glucose 6 phosphate + NADP+ -> 6-phospho-D-glucono-1,5-lactone + H+ + NADPH  (cytosol)
   Genes: NHOLFE_02269 or NHOLFE_04114

Genes: NHOLFE_02271, NHOLFE_02257, NHOLFE_02269, NHOLFE_04114, NHOLFE_01695, NHOLFE_04115, NHOLFE_04367, NHOLFE_02270, NHOLFE_04265, NHOLFE_01354, NHOLFE_01096, NHOLFE_04975, NHOLFE_01212, NHOLFE_03485, NHOLFE_03486